Lysine metabolism in Pseudomonas putida GB 1
Subsystem of AGORA2 Pseudomonas putida GB 1, a genome-scale metabolic model of Pseudomonas putida GB 1, version 2.01. It holds 19 reactions and 18 genes.
Reactions are grouped by the subsystem they have in other AGORA2 strains.

- L-pipecolic acid + NAD+ ⇌ 1-piperideine-2-carboxylate + H+ + NADH in the cytoplasm. Delta1-piperideine-2-carboxylate reductase (EC 1.5.1.21), encoded by PPUTGB1_RS11870. MetaNetX MNXR68120.
- L-pipecolic acid + NADP+ ⇌ 1-piperideine-2-carboxylate + H+ + NADPH in the cytoplasm. Delta1-piperideine-2-carboxylate reductase (EC 1.5.1.21), encoded by PPUTGB1_RS11870. MetaNetX MNXR68119.
- L-Aspartate 4-semialdehyde + Pyruvate ⇌ 4-hydroxy-tetrahydrodipicolinate + H2O + H+ in the cytoplasm. 4-hydroxy-tetrahydrodipicolinate synthase, encoded by 76869.5.1581.peg or 76869.5.3209.peg or 76869.5.4128.peg or 76869.5.4182.peg.
- 4-hydroxy-tetrahydrodipicolinate + H+ + NADH ⇌ H2O + NAD+ + 2,3,4,5-Tetrahydrodipicolinate in the cytoplasm. 4-hydroxy-tetrahydrodipicolinate reductase, encoded by 76869.5.4733.peg.
- H2O + Succinyl-CoA + 2,3,4,5-Tetrahydrodipicolinate → CoA + N-Succinyl-2-L-amino-6-oxoheptanedioate in the cytoplasm. tetrahydrodipicolinate succinylase (EC 2.3.1.117), encoded by 76869.5.1145.peg. MetaNetX MNXR5036.
- 2-Oxoglutarate + N-Succinyl-LL-2,6-diaminoheptanedioate ⇌ L-glutamate + N-Succinyl-2-L-amino-6-oxoheptanedioate in the cytoplasm. succinyldiaminopimelate transaminase (EC 2.6.1.17), encoded by 76869.5.1149_9.peg. MetaNetX MNXR32377.
- 5-Aminopentanoate + 2-Oxoglutarate ⇌ L-glutamate + 5-Oxopentanoate in the cytoplasm. 5-aminopentanoate:2-oxoglutarate aminotransferase (EC 2.6.1.48), no gene assigned. MetaNetX MNXR30727.
- H2O + NAD+ + 5-Oxopentanoate ⇌ Glutarate + 2 H+ + NADH in the cytoplasm. glutarate-semialdehyde:NAD+ oxidoreductase (EC 1.2.1.20), encoded by PPUTGB1_RS01225. MetaNetX MNXR4009.
- ATP + CoA + Glutarate → ADP + glutaryl-CoA(5-) + phosphate in the cytoplasm. glutaryl-CoA synthetase (EC 6.2.1.6), no gene assigned.
- H2O + N6-Acetyl-LL-2,6-diaminoheptanedioate ⇌ LL-2,6-Diaminoheptanedioate + Acetate in the cytoplasm. N-acetyl-L,L-diaminopimelate deacetylase (EC 3.5.1.47), encoded by 76869.5.5288_17.peg. MetaNetX MNXR6536.
- LL-2,6-Diaminoheptanedioate ⇌ meso-2,6-Diaminoheptanedioate in the cytoplasm. diaminopimelate epimerase (EC 5.1.1.7), encoded by PPUTGB1_RS26710. MetaNetX MNXR1432.
- meso-2,6-Diaminoheptanedioate + H+ → CO2 + L-lysine in the cytoplasm. diaminopimelate decarboxylase (EC 4.1.1.20), encoded by 76869.5.733_22.peg. MetaNetX MNXR1430.
- L-lysine + O2 → 5-Aminopentanamide + CO2 + H2O in the cytoplasm. L-Lysine:oxygen 2-oxidoreductase (decarboxylating), encoded by PPUTGB1_RS02075. MetaNetX MNXR3347.
- 5-Aminopentanamide + H2O → 5-Aminopentanoate + Ammonium in the cytoplasm. 5-Aminopentanamide amidohydrolase (EC 3.5.1.30), encoded by PPUTGB1_RS02070 or PPUTGB1_RS13190. MetaNetX MNXR93751.
- H+ + L-lysine → 1,5-Diaminopentane + CO2 in the cytoplasm. lysine decarboxylase (EC 4.1.1.18), encoded by PPUTGB1_RS18755. MetaNetX MNXR3346.
- 1,5-Diaminopentane + 2-Oxoglutarate → L-glutamate + H2O + H+ + Piperideine in the cytoplasm. Cadaverine aminotranferase, no gene assigned.
- 2 H2O + NAD+ + Piperideine → 5-Aminopentanoate + H+ + NADH in the cytoplasm. Piperideine dehydrogenase (EC 1.5.1), no gene assigned.
- L-pipecolic acid + O2 → Hydrogen peroxide + H+ + 1-piperideine-6-carboxylate in the cytoplasm. L-pipecolate oxidase (1.5.3.7), encoded by PPUTGB1_RS26810. MetaNetX MNXR3261.
- H2O + N-Succinyl-LL-2,6-diaminoheptanedioate → LL-2,6-Diaminoheptanedioate + Succinate in the cytoplasm. succinyl-diaminopimelate desuccinylase (EC 3.5.1.18), encoded by 76869.5.1136.peg. MetaNetX MNXR4792.